Pentose and glucuronate interconversions in Bradyrhizobium yuanmingense CCBAU 05623
Subsystem of AGORA2 Bradyrhizobium yuanmingense CCBAU 05623, a genome-scale metabolic model of Bradyrhizobium yuanmingense CCBAU 05623, version 2.01. It holds 9 reactions and 9 genes.

1. 2,5-dioxopentanoate:NADP+ 5-oxidoreductase, EC 1.2.1.3, 1.2.1.26
   2,5-Dioxopentanoate + Water + Nicotinamide adenine dinucleotide phosphate <=> 2-Oxoglutarate + 2 proton + Nicotinamide adenine dinucleotide phosphate - reduced  (cytosol)
   Genes: IC58_RS32770

2. altronate hydrolase, EC 4.2.1.7
   D-Altronate => 2-Dehydro-3-deoxy-D-gluconate + Water  (cytosol)
   Genes: IC58_RS33130

3. 2-dehydro-3-deoxygluconokinase, EC 2.7.1.178, 2.7.1.45
   2-Dehydro-3-deoxy-D-gluconate + ATP => 2-Dehydro-3-deoxy-D-gluconate 6-phosphate + ADP + proton  (cytosol)
   Genes: IC58_RS02185

4. Mannonate oxidoreductase, EC 1.1.1.57
   D-Mannonate + Nicotinamide adenine dinucleotide <=> D-Fructuronate + proton + Nicotinamide adenine dinucleotide - reduced  (cytosol)
   Genes: IC58_RS24765

5. D-mannonate hydrolyase, EC 4.2.1.8
   D-Mannonate => 2-Dehydro-3-deoxy-D-gluconate + Water  (cytosol)
   Genes: IC58_RS24735

6. ATP:D-ribulose-5-phosphate 1-phosphotransferase, irreversible
   ATP + D-ribulose 5-phosphate(2-) => ADP + proton + D-Ribulose 1,5-bisphosphate  (cytosol)
   Genes: IC58_RS12145

7. ribitol dehydrogenase, EC 1.1.1.56
   Nicotinamide adenine dinucleotide + D-ribitol <=> proton + Nicotinamide adenine dinucleotide - reduced + D-ribulose  (cytosol)
   Genes: IC58_RS04190

8. xylose isomerase, EC 5.3.1.5
   aldehydo-D-xylose <=> D-xylulose  (cytosol)
   Genes: IC58_RS25765

9. D-Xylonate hydro-lyase, EC 4.2.1.82
   D-Xylonate => 2-Dehydro-3-deoxy-D-xylonate + Water  (cytosol)
   Genes: IC58_RS02220

Genes: IC58_RS32770, IC58_RS33130, IC58_RS02185, IC58_RS24765, IC58_RS24735, IC58_RS12145, IC58_RS04190, IC58_RS25765, IC58_RS02220